2,4-dinitrotoluene degradation in an organism or community that the file does not name
Subsystem of Pelethosoma_sp944332155_corn_gapFilled_adapted (ParkinsonLab/Chicken_microbiome), a genome-scale metabolic model of an organism or community that the file does not name. It holds 3 reactions and 1 gene.

1. 2-Methyl-3-oxopropanoate:NAD+ oxidoreductase (CoA-propanoylating) (rxn00671_c0), EC 1.2.1.27
   NAD + CoA + 3-Oxo-2-methylpropanoate -> CO2 + NADH + Propionyl-CoA  (cytosol)
   Genes: k141_42_3164_1737

2. 3-Oxopropanoate:NAD+ oxidoreductase (decarboxylating, CoA-acetylating) (rxn02424_c0), EC 1.2.1.27
   H2O + NAD + CoA + 3-Oxo-2-methylpropanoate -> H+ + NADH + Propionyl-CoA + H2CO3  (cytosol)
   Genes: k141_42_3164_1737

3. (S)-Methylmalonate semialdehyde:NAD+ oxidoreductase (CoA-propanoylating) (rxn15094_c0), EC 1.2.1.27
   NAD + CoA + (2S)-2-methyl-3-oxopropanoate -> CO2 + NADH + Propionyl-CoA  (cytosol)
   Genes: k141_42_3164_1737